# Cardiolipin Biosynthesis CL(16:0/18:1(11Z)/18:1(11Z)/18:0) (SMP0068614, PW069627)

Organism: Mus musculus
Category: Metabolic

## Summary
Cardiolipin (CL) is an important component of the inner mitochondrial membrane where it constitutes about 20% of the total lipid composition. It is essential for the optimal function of numerous enzymes that are involved in mitochondrial energy metabolism (Wikipedia). Cardiolipin biosynthesis occurs mainly in the mitochondria, but there also exists an alternative synthesis route for CDP-diacylglycerol that takes place in the endoplasmic reticulum. This second route may supplement this pathway. All membrane-localized enzymes are coloured dark green in the image. First, dihydroxyacetone phosphate (or glycerone phosphate) from glycolysis is used by the cytosolic enzyme glycerol-3-phosphate dehydrogenase [NAD(+)] to synthesize sn-glycerol 3-phosphate. Second, the mitochondrial outer membrane enzyme glycerol-3-phosphate acyltransferase esterifies an acyl-group to the sn-1 position of sn-glycerol 3-phosphate to form 1-acyl-sn-glycerol 3-phosphate (lysophosphatidic acid or LPA). Third, the enzyme 1-acyl-sn-glycerol-3-phosphate acyltransferase converts LPA into phosphatidic acid (PA or 1,2-diacyl-sn-glycerol 3-phosphate) by esterifying an acyl-group to the sn-2 position of the glycerol backbone. PA is then transferred to the inner mitochondrial membrane to continue cardiolipin synthesis. Fourth, magnesium-dependent phosphatidate cytidylyltransferase catalyzes the conversion of PA into CDP-diacylglycerol. Fifth, CDP-diacylglycerol--glycerol-3-phosphate 3-phosphatidyltransferase synthesizes phosphatidylglycerophosphate (PGP). Sixth, phosphatidylglycerophosphatase and protein-tyrosine phosphatase dephosphorylates PGP to form phosphatidylglycerol (PG). Last, cardiolipin synthase catalyzes the synthesis of cardiolipin by transferring a phosphatidyl group from a second CDP-diacylglycerol to PG. It requires a divalent metal cation cofactor.

## Reactions
1. NADH + Dihydroxyacetone phosphate + Hydrogen Ion => NAD + Glycerol 3-phosphate; catalyst: Glycerol-3-phosphate dehydrogenase [NAD(+)], cytoplasmic (Gpd1)
2. Palmityl-CoA + Glycerol 3-phosphate => Coenzyme A + LPA(16:0/0:0); catalyst: Glycerol-3-phosphate acyltransferase 1, mitochondrial (Gpam)
3. LPA(16:0/0:0) + cis-Vaccenoyl-CoA => Coenzyme A + PA(16:0/18:1(11Z)); catalyst: 1-acyl-sn-glycerol-3-phosphate acyltransferase epsilon (Agpat5)
4. Transport: PA(16:0/18:1(11Z)) [Mitochondrial Outer Membrane] => PA(16:0/18:1(11Z)) [Mitochondrial Inner Membrane]
5. Cytidine triphosphate + PA(16:0/18:1(11Z)) => CDP-DG(16:0/18:1(11Z)) + Pyrophosphate; catalyst: Phosphatidate cytidylyltransferase 2 (Cds2); EC 2.7.7.41
6. CDP-DG(16:0/18:1(11Z)) + Glycerol 3-phosphate => Cytidine monophosphate + PGP(16:0/18:1(11Z)); catalyst: CDP-diacylglycerol--glycerol-3-phosphate 3-phosphatidyltransferase, mitochondrial (Pgs1); EC 2.7.8.5
7. Water + PGP(16:0/18:1(11Z)) => PG(16:0/18:1(11Z)) + Phosphate; catalyst: Phosphatidylglycerophosphatase and protein-tyrosine phosphatase 1 (Ptpmt1)
8. CDP-DG(18:1(11Z)/18:0) + PG(16:0/18:1(11Z)) => Cytidine monophosphate + CL(16:0/18:1(11Z)/18:1(11Z)/18:0); catalyst: Cardiolipin synthase (CMP-forming) (Crls1)

## Linked pathways
Glycolysis via Dihydroxyacetone phosphate

## Proteins
Glycerol-3-phosphate acyltransferase 1, mitochondrial (Gpam, Q61586); Phosphatidylglycerophosphatase and protein-tyrosine phosphatase 1 (Ptpmt1, Q66GT5); CDP-diacylglycerol--glycerol-3-phosphate 3-phosphatidyltransferase, mitochondrial (Pgs1, Q8BHF7); Phosphatidate cytidylyltransferase 2 (Cds2, Q99L43); 1-acyl-sn-glycerol-3-phosphate acyltransferase epsilon (Agpat5, Q9D1E8); Cardiolipin synthase (CMP-forming) (Crls1, Q80ZM8); Glycerol-3-phosphate dehydrogenase [NAD(+)], cytoplasmic (Gpd1, P13707)

## Metabolites
CDP-DG(16:0/18:1(11Z)); CDP-DG(18:1(11Z)/18:0); CL(16:0/18:1(11Z)/18:1(11Z)/18:0); Coenzyme A; Cytidine monophosphate; Cytidine triphosphate; Dihydroxyacetone phosphate; Glycerol 3-phosphate; Hydrogen Ion; LPA(16:0/0:0); NAD; NADH; PA(16:0/18:1(11Z)); PG(16:0/18:1(11Z)); PGP(16:0/18:1(11Z)); Palmityl-CoA; Phosphate; Pyrophosphate; Water; cis-Vaccenoyl-CoA